AGORA2 Actinomyces massiliensis 4401292: Glycine, serine, alanine, and threonine metabolism
Organism: Actinomyces massiliensis 4401292
14 reactions and 16 genes.

reaction | equation | compartment | EC | gene rule | PMID
ASPKi: aspartate kinase, irreversible | L-aspartate + ATP → 4-Phospho-L-aspartate + ADP | cytosol | - | W5W_RS0101230 | -
ASAD: aspartate-semialdehyde dehydrogenase | L-Aspartate 4-semialdehyde + NADP+ + phosphate ⇌ 4-Phospho-L-aspartate + H+ + NADPH | cytosol | 1.2.1.11 | W5W_RS0101225 | -
HSDx: homoserine dehydrogenase (NADH) | L-homoserine + NAD+ ⇌ L-Aspartate 4-semialdehyde + H+ + NADH | cytosol | 1.1.1.3 | W5W_RS0113600 | -
HSDy: homoserine dehydrogenase (NADPH) | L-homoserine + NADP+ ⇌ L-Aspartate 4-semialdehyde + H+ + NADPH | cytosol | 1.1.1.3 | W5W_RS0113600 | -
HSK: homoserine kinase | ATP + L-homoserine → ADP + H+ + O-phosphonato-L-homoserine(2-) | cytosol | 2.7.1.39 | W5W_RS0113605 | -
THRS: Threonine Synthase | H2O + O-phosphonato-L-homoserine(2-) → phosphate + L-threonine | cytosol | 4.2.3.1 | W5W_RS0102505 | -
THRD_L: L-Threonine Deaminase | L-threonine → 2-Oxobutanoate + Ammonium | cytosol | 4.3.1.19 | W5W_RS0111940 | -
PGCDr: 3-Phospho-D-glycerateNAD+ 2-oxidoreductase | 3-Phospho-D-glycerate + NAD+ ⇌ 3-phosphonatooxypyruvate(3-) + H+ + NADH | cytosol | 1.1.1.95 | W5W_RS0104125 or W5W_RS0102545 | -
PSERT: Phosphoserine Transaminase | 3-phosphonatooxypyruvate(3-) + L-glutamate → 2-Oxoglutarate + O-Phospho-L-serine | cytosol | 2.6.1.52 | W5W_RS0102540 | -
PSP_L: Phosphoserine Phosphatase (L-Serine) | H2O + O-Phospho-L-serine → phosphate + L-serine | cytosol | 3.1.3.3 | W5W_RS0101540 or W5W_RS0100835 or W5W_RS0110695 | -
GHMT2r: Glycine Hydroxymethyltransferase, Reversible | L-serine + 5,6,7,8-Tetrahydrofolate ⇌ Glycine + H2O + 5,10-Methylenetetrahydrofolate | cytosol | 2.1.2.1 | W5W_RS0106735 | -
GCCa: glycine-cleavage complex | Glycine + H+ + Lipoylprotein → S-Aminomethyldihydrolipoylprotein + CO2 | cytosol | 1.4.4.2 | W5W_RS0111230 | -
GCCb: glycine cleavage complex | S-Aminomethyldihydrolipoylprotein + 5,6,7,8-Tetrahydrofolate → Dihydrolipolprotein + 5,10-Methylenetetrahydrofolate + Ammonium | cytosol | 2.1.2.10 | W5W_RS0111235 and W5W_RS0111240 | -
GCCc: glycine-cleavage complex | Dihydrolipolprotein + NAD+ → H+ + Lipoylprotein + NADH | cytosol | 1.8.1.4 | (W5W_RS0111230 and W5W_RS0111240) or (W5W_RS0111240 and unknown genes | -